Amino Acid Metabolism in an organism or community that the file does not name
Subsystem of lane121s003955_bin.1.s (franciscozorrilla/soil_auxo), a genome-scale metabolic model of an organism or community that the file does not name. It holds 18 reactions and 3 genes.
The model file names no subsystems; reactions are grouped by the subsystem or pathway that their identifiers have in BiGG, VMH, KEGG or MetaCyc, so a group may be only a fragment of its pathway.

1. 2-Acetolactate methylmutase (2ACLMM)
   (S)-2-Acetolactate → 2-Oxo-3-hydroxyisovalerate  (cytosol)

2. (R)-2,3-Dihydroxy-3-methylbutanoate:NADP+ oxidoreductase (KARA4)
   (R)-2,3-Dihydroxy-3-methylbutanoate + NADP+ ⇌ 2-Oxo-3-hydroxyisovalerate + H+ + NADPH  (cytosol)

3. Aminopeptidase (AMPEP1)
   Gly asn L + H2O ⇌ L-Asparagine + Glycine  (cytosol)

4. Aminopeptidase (AMPEP10)
   Gly asp L + H2O ⇌ L-Aspartate + Glycine  (cytosol)

5. Aminopeptidase (AMPEP13)
   Ala L asp L + H2O ⇌ L-Alanine + L-Aspartate  (cytosol)

6. Aminopeptidase (AMPEP14)
   H2O + H+ + Met L ala L C8H16N2O3S ⇌ L-Alanine + L-Methionine  (cytosol)

7. Aminopeptidase (AMPEP5)
   Ala L glu L + H2O ⇌ L-Alanine + L-Glutamate  (cytosol)

8. Aminopeptidase (AMPEP8)
   Gly glu L + H2O ⇌ L-Glutamate + Glycine  (cytosol)

9. Ornithine transacetylase (ORNTAC), EC 2.3.1.35
   N2-Acetyl-L-ornithine + L-Glutamate ⇌ N-Acetyl-L-glutamate + Ornithine  (cytosol)

10. Ornithine carbamoyltransferase (OCBT_2)
   Carbamoyl phosphate + Ornithine ⇌ L-Citrulline + H+ + Phosphate  (cytosol)

11. Ornithine cyclodeaminase (ORNCD_2)
   Ornithine → Ammonium + L-Proline  (cytosol)

12. Aminopeptidase (AMPEP11)
   Gly pro L C7H12N2O3 + H2O → Glycine + H+ + L-Proline  (cytosol)

13. Pyridoxal-5-phosphate synthase (PLPS)
   Glyceraldehyde 3-phosphate + L-Glutamine + Alpha-D-Ribose 5-phosphate → L-Glutamate + 3 H2O + H+ + Phosphate + Pyridoxal 5'-phosphate  (cytosol)
   Genes: NODE_5_length_262356_cov_103_638728_35 or (NODE_5_length_262356_cov_103_638728_35 and NODE_5_length_262356_cov_103_638728_36)

14. PUTA3, EC 1.2.1.88, 1.5.1.12
   L-Glutamate 5-semialdehyde + H2O + NAD+ → L-Glutamate + 2 H+ + NADH  (cytosol)
   Genes: NODE_14_length_114976_cov_131_754010_72

15. Shikimate kinase (SHKK_1)
   ATP + Shikimate → ADP + Shikimate 5-phosphate + H+  (cytosol)

16. 3-phosphoshikimate 1-carboxyvinyltransferase (PSCVT_1)
   Phosphoenolpyruvate + Shikimate 5-phosphate ⇌ 5-O-(1-Carboxyvinyl)-3-phosphoshikimate + Phosphate  (cytosol)

17. Phosphoserine:homoserine phosphotransferase (STPT1)
   L-Homoserine + O-Phospho-L-serine → O-Phospho-L-homoserine + L-Serine  (cytosol)

18. Aspartate-semialdehyde dehydrogenase (ASAD_1)
   4-Phospho-L-aspartate + NADPH + H+ ⇌ L-Aspartate 4-semialdehyde + NADP+ + Phosphate  (cytosol)